1,4-dihydroxy-6-naphthoate biosynthesis I in Mitsuokella multacida DSM 20544
Subsystem of Generated by homology with MetaCyc database (JunGeng/Microbiota-D3), a genome-scale metabolic model of Mitsuokella multacida DSM 20544. It holds 3 reactions and 4 genes.

- chorismate → 3-[(1-carboxyvinyl)oxy]benzoate + H2O in the system. chorismate dehydratase (EC 4.2.1.151), encoded by MITSMUL_RS05880 [WP_040635604.1]. PMID 21489995. Rhea 33075; KEGG R10667.
- 3-[(1-carboxyvinyl)oxy]benzoate + S-Adenosyl-L-methionine + H2O → 6-amino-6-deoxyfutalosine + hydrogencarbonate + L-methionine + H+ in the system. aminodeoxyfutalosine synthase (EC 2.5.1.120), encoded by MITSMUL_RS11290 [WP_040636424.1] or WP_050751710.1. PMID 21489995. Rhea 33076.
- dehypoxanthine futalosine + S-Adenosyl-L-methionine → 5'-deoxyadenosine + cyclic dehypoxanthine futalosine + L-methionine + H+ in the system. dehypoxanthinylfutalosine cyclase (EC 1.21.98.1), encoded by mqnC [WP_005842831.1]. PMID 19420717. Rhea 33084; KEGG R08588.

Genes: MITSMUL_RS11290, WP_050751710.1, MITSMUL_RS05880, mqnC